Cardiolipin Biosynthesis CL(10:0/14:0/i-18:0/a-21:0) (SMP0177754)

Organism: Homo sapiens
Category: Metabolic

Summary:
Cardiolipin (CL) is an important component of the inner mitochondrial membrane where it constitutes about 20% of the total lipid composition. It is essential for the optimal function of numerous enzymes that are involved in mitochondrial energy metabolism (Wikipedia). Cardiolipin biosynthesis occurs mainly in the mitochondria, but there also exists an alternative synthesis route for CDP-diacylglycerol that takes place in the endoplasmic reticulum. This second route may supplement this pathway. All membrane-localized enzymes are coloured dark green in the image. First, dihydroxyacetone phosphate (or glycerone phosphate) from glycolysis is used by the cytosolic enzyme glycerol-3-phosphate dehydrogenase [NAD(+)] to synthesize sn-glycerol 3-phosphate. Second, the mitochondrial outer membrane enzyme glycerol-3-phosphate acyltransferase esterifies an acyl-group to the sn-1 position of sn-glycerol 3-phosphate to form 1-acyl-sn-glycerol 3-phosphate (lysophosphatidic acid or LPA). Third, the enzyme 1-acyl-sn-glycerol-3-phosphate acyltransferase converts LPA into phosphatidic acid (PA or 1,2-diacyl-sn-glycerol 3-phosphate) by esterifying an acyl-group to the sn-2 position of the glycerol backbone. PA is then transferred to the inner mitochondrial membrane to continue cardiolipin synthesis. Fourth, magnesium-dependent phosphatidate cytidylyltransferase catalyzes the conversion of PA into CDP-diacylglycerol. Fifth, CDP-diacylglycerol--glycerol-3-phosphate 3-phosphatidyltransferase synthesizes phosphatidylglycerophosphate (PGP). Sixth, phosphatidylglycerophosphatase and protein-tyrosine phosphatase dephosphorylates PGP to form phosphatidylglycerol (PG). Last, cardiolipin synthase catalyzes the synthesis of cardiolipin by transferring a phosphatidyl group from a second CDP-diacylglycerol to PG. It requires a divalent metal cation cofactor.

Reactions among these elements:
1. Dihydroxyacetone phosphate + NADH => Glycerol 3-phosphate + NAD; catalysed by Glycerol-3-phosphate dehydrogenase [NAD(+)], cytoplasmic (GPD1)
2. Decanoyl-CoA + Glycerol 3-phosphate => Coenzyme A + LysoPA(10:0/0:0); catalysed by Glycerol-3-phosphate acyltransferase (GPAM), glycerol-3-phosphate acyltransferase
3. LysoPA(10:0/0:0) + Tetradecanoyl-CoA  => Coenzyme A + PA(10:0/14:0); catalysed by 1-Acyl-sn-glycerol-3-phosphate acyltransferase epsilon

Proteins:
Glycerol-3-phosphate dehydrogenase [NAD(+)], cytoplasmic (GPD1, P21695); 1-Acyl-sn-glycerol-3-phosphate acyltransferase epsilon (AGPAT5, Q9NUQ2); Phosphatidate cytidylyltransferase 2 (CDS2, O95674); CDP-diacylglycerol--glycerol-3-phosphate 3-phosphatidyltransferase, mitochondrial (PGS1, Q32NB8); Phosphatidylglycerophosphatase and protein-tyrosine phosphatase 1 (PTPMT1, Q8WUK0); Cardiolipin synthase (CRLS1, Q9UJA2); Glycerol-3-phosphate acyltransferase

Genes in the diagram:
GPAM

Metabolites:
CDP-DG(10:0/14:0); CDP-DG(i-18:0/a-21:0); Coenzyme A; Cytidine monophosphate; Cytidine triphosphate; Decanoyl-CoA; Dihydroxyacetone phosphate; Glycerol 3-phosphate; Hydrogen Ion; LysoPA(10:0/0:0); NAD; NADH; PA(10:0/14:0); PG(16:0/16:0); PGP(10:0/14:0); Phosphate; Pyrophosphate; Tetradecanoyl-CoA ; Water

References:
PMID 16678169, PMID 21173190, PMID 22409430, PMID 16460752, PMID 24549054, PMID 7772607, PMID 14702039, PMID 17974005